# Cardiolipin Biosynthesis CL(a-13:0/a-21:0/i-15:0/i-21:0) (SMP0044788, PW045692)

Organism: Homo sapiens
Category: Metabolite Pathway / Disease

## Summary
Cardiolipin (CL) is an important component of the inner mitochondrial membrane where it constitutes about 20% of the total lipid composition. It is essential for the optimal function of numerous enzymes that are involved in mitochondrial energy metabolism. (Wikipedia) Cardiolipin biosynthesis occurs mainly in the mitochondria, but there also exists an alternative synthesis route for CDP-diacylglycerol that takes place in the endoplasmic reticulum. This second route may supplement this pathway. All membrane-localized enzymes are coloured dark green in the image. First, dihydroxyacetone phosphate (or glycerone phosphate) from glycolysis is used by the cytosolic enzyme glycerol-3-phosphate dehydrogenase [NAD(+)] to synthesize sn-glycerol 3-phosphate. Second, the mitochondrial outer membrane enzyme glycerol-3-phosphate acyltransferase esterifies an acyl-group to the sn-1 position of sn-glycerol 3-phosphate to form 1-acyl-sn-glycerol 3-phosphate (lysophosphatidic acid or LPA). Third, the enzyme 1-acyl-sn-glycerol-3-phosphate acyltransferase converts LPA into phosphatidic acid (PA or 1,2-diacyl-sn-glycerol 3-phosphate) by esterifying an acyl-group to the sn-2 position of the glycerol backbone. PA is then transferred to the inner mitochondrial membrane to continue cardiolipin synthesis. Fourth, magnesium-dependent phosphatidate cytidylyltransferase catalyzes the conversion of PA into CDP-diacylglycerol. Fifth, CDP-diacylglycerol--glycerol-3-phosphate 3-phosphatidyltransferase synthesizes phosphatidylglycerophosphate (PGP). Sixth, phosphatidylglycerophosphatase and protein-tyrosine phosphatase dephosphorylates PGP to form phosphatidylglycerol (PG). Last, cardiolipin synthase catalyzes the synthesis of cardiolipin by transferring a phosphatidyl group from a second CDP-diacylglycerol to PG. It requires a divalent metal cation cofactor. Newly synthesized cardiolipins undergo remodeling, a process carried out by the enzyme tafazzin. A mutated tafazzin gene disrupts this post-synthetic remodeling and causes Barth syndrome (BTHS), an X-linked human disease (PMID: 16973164). BTHS patients seem to lack acyl specificity and consequently, many potential cardiolipin species can exist (PMID: 16226238).

## Proteins
Phosphatidate cytidylyltransferase 2 (CDS2, O95674); Cardiolipin synthase (CRLS1, Q9UJA2); CDP-diacylglycerol--glycerol-3-phosphate 3-phosphatidyltransferase, mitochondrial (PGS1, Q32NB8); Glycerol-3-phosphate acyltransferase 1, mitochondrial (GPAM, Q9HCL2); Glycerol-3-phosphate dehydrogenase [NAD(+)], cytoplasmic (GPD1, P21695); Phosphatidylglycerophosphatase and protein-tyrosine phosphatase 1 (PTPMT1, Q8WUK0); 1-acyl-sn-glycerol-3-phosphate acyltransferase epsilon (AGPAT5, Q9NUQ2)

## Metabolites
Anteisoheneicosanoyl-CoA; Anteisotridecanoyl-CoA; CDP-DG(a-13:0/a-21:0); CDP-DG(i-15:0/i-21:0); CL(a-13:0/a-21:0/i-15:0/i-21:0); Coenzyme A; Cytidine monophosphate; Cytidine triphosphate; Dihydroxyacetone phosphate; Glycerol 3-phosphate; Hydrogen Ion; LPA(a-13:0/0:0); NAD; NADH; PA(a-13:0/a-21:0); PG(a-13:0/a-21:0); PGP(a-13:0/a-21:0); Phosphate; Pyrophosphate; Water

## Reactions and transport
1. NADH + Dihydroxyacetone phosphate + Hydrogen Ion => NAD + Glycerol 3-phosphate; catalyst: Glycerol-3-phosphate dehydrogenase [NAD(+)], cytoplasmic (GPD1)
2. Anteisotridecanoyl-CoA + Glycerol 3-phosphate => Coenzyme A + LPA(a-13:0/0:0); catalyst: Glycerol-3-phosphate acyltransferase 1, mitochondrial (GPAM)
3. Anteisoheneicosanoyl-CoA + LPA(a-13:0/0:0) => Coenzyme A + PA(a-13:0/a-21:0); catalyst: 1-acyl-sn-glycerol-3-phosphate acyltransferase epsilon (AGPAT5)
4. Cytidine triphosphate + PA(a-13:0/a-21:0) => CDP-DG(a-13:0/a-21:0) + Pyrophosphate; catalyst: Phosphatidate cytidylyltransferase 2 (CDS2); EC 2.7.7.41
5. CDP-DG(a-13:0/a-21:0) + Glycerol 3-phosphate => Cytidine monophosphate + PGP(a-13:0/a-21:0); catalyst: CDP-diacylglycerol--glycerol-3-phosphate 3-phosphatidyltransferase, mitochondrial (PGS1); EC 2.7.8.5
6. PGP(a-13:0/a-21:0) + Water => PG(a-13:0/a-21:0) + Phosphate; catalyst: Phosphatidylglycerophosphatase and protein-tyrosine phosphatase 1 (PTPMT1)
7. PG(a-13:0/a-21:0) + CDP-DG(i-15:0/i-21:0) => Cytidine monophosphate + CL(a-13:0/a-21:0/i-15:0/i-21:0); catalyst: Cardiolipin synthase (CRLS1)

## Linked pathways
Glycolysis via Dihydroxyacetone phosphate

## References
PMID 16678169, PMID 21173190, PMID 22409430, PMID 18238778, PMID 16460752, PMID 24549054, PMID 7772607, PMID 14702039, PMID 17974005